methanol oxidation to formaldehyde IV in an organism or community that the file does not name
Subsystem of Oscillatoria-nigro-viridis (paromita98/RECONSTRUCTION-OF-GENOME-SCALE-METABOLIC-MODEL), a genome-scale metabolic model of an organism or community that the file does not name. It holds 4 reactions and 1 gene.

1. hydrogen-peroxide:hydrogen-peroxide oxidoreductase (rxn00006_c0), EC 1.11.1.6, 1.11.1.21
   2 H2O2 -> 2 H2O + O2  (cytosol)
   Genes: NC_019729_1_6816612_6815164

2. methanol:hydrogen-peroxide oxidoreductase (rxn00427_c0), EC 1.11.1.6, 1.11.1.21
   H2O2 + Methanol -> 2 H2O + Formaldehyde  (cytosol)
   Genes: NC_019729_1_6816612_6815164

3. Methanol:oxygen oxidereductase (rxn00432_c0), EC 1.1.3.13, 1.1.3.31
   O2 + Methanol -> H2O2 + Formaldehyde  (cytosol)

4. Hydorogen-peroxide:hydrogen-peroxide oxidoreductase (rxn11962_c0), EC 1.11.1.6, 1.11.1.21
   4 O2 + 2 3-Hydroxyanthranilate -> 2 H+ + 2 H2O2 + 2 O2- + Cinnavalininate  (cytosol)
   Genes: NC_019729_1_6816612_6815164